One subsystem of filtered-Reactions.tbl (DriesClose/Validation-PaRMMoSaHN), a genome-scale metabolic model of an organism or community that the file does not name: 38 reactions and 1 gene.

1. Butanoate:CoA ligase (AMP-forming), EC 6.2.1.3
   ATP + CoA + Butyrate => H+ + AMP + PPi + Butyryl-CoA  (cytosol)

2. Palmitate:CoA ligase (AMP-forming), EC 6.2.1.3
   ATP + CoA + Palmitate => H+ + AMP + PPi + Palmitoyl-CoA  (cytosol)

3. acyl-CoA oxidase (hexadecanoyl-CoA), peroxisomal, EC 1.3.3.6
   O2 + Palmitoyl-CoA => H2O2 + (2E)-Hexadecenoyl-CoA  (cytosol)
   Genes: KMAKEL_15255

4. FACOAL140(ISO), EC 6.2.1.3
   ATP + CoA + fa1 => AMP + PPi + fa1coa  (cytosol)

5. FACOAL150(anteiso), EC 6.2.1.3
   ATP + CoA + fa4 => AMP + PPi + fa4coa  (cytosol)

6. FACOAL150(ISO), EC 6.2.1.3
   ATP + CoA + fa3 => AMP + PPi + fa3coa  (cytosol)

7. FACOAL160(ISO), EC 6.2.1.3
   ATP + CoA + fa6 => AMP + PPi + fa6coa  (cytosol)

8. FACOAL170(anteiso), EC 6.2.1.3
   ATP + CoA + fa12 => AMP + PPi + fa12coa  (cytosol)

9. FACOAL170(ISO), EC 6.2.1.3
   ATP + CoA + fa11 => AMP + PPi + fa11coa  (cytosol)

10. acyl-coenzyme A ligase, EC 6.2.1.3
   ATP + CoA + Myristic acid => H+ + AMP + PPi + Myristoyl-CoA  (cytosol)

11. acyl-CoA oxidase, EC 1.3.3.6
   O2 + Myristoyl-CoA => H2O2 + (2E)-Tetradecenoyl-CoA  (cytosol)
   Genes: KMAKEL_15255

12. fatty-acid-CoA ligase (decanoate transport via vectoral Co-A coupling), EC 6.2.1.3
   ATP [cytosol] + CoA [cytosol] + H+ [extracellular space] + Decanoate [extracellular space] => 2 H+ [cytosol] + AMP [cytosol] + PPi [cytosol] + Decanoyl-CoA [cytosol]

13. acyl-CoA oxidase (decanoyl-CoA), peroxisomal, EC 1.3.3.6
   O2 + Decanoyl-CoA => H2O2 + (2E)-Decenoyl-CoA  (cytosol)
   Genes: KMAKEL_15255

14. fatty-acid-CoA ligase (dodecanoate transport via vectoral Co-A coupling), EC 6.2.1.3
   ATP [cytosol] + CoA [cytosol] + H+ [extracellular space] + ddca [extracellular space] => 2 H+ [cytosol] + AMP [cytosol] + PPi [cytosol] + Lauroyl-CoA [cytosol]

15. acyl-CoA oxidase (dodecanoyl-CoA), peroxisomal, EC 1.3.3.6
   O2 + Lauroyl-CoA => H2O2 + (2E)-Dodecenoyl-CoA  (cytosol)
   Genes: KMAKEL_15255

16. fatty-acid-CoA ligase (tetradecanoate transport via vectoral Co-A coupling), EC 6.2.1.3
   ATP [cytosol] + CoA [cytosol] + H+ [extracellular space] + Myristic acid [extracellular space] => 2 H+ [cytosol] + AMP [cytosol] + PPi [cytosol] + Myristoyl-CoA [cytosol]

17. fatty-acid-CoA ligase (tetradecenoate transport via vectoral Co-A coupling), EC 6.2.1.3
   ATP [cytosol] + CoA [cytosol] + H+ [extracellular space] + tetradecenoate [extracellular space] => H+ [cytosol] + AMP [cytosol] + PPi [cytosol] + Tetradecenoyl-CoA [cytosol]

18. fatty-acid-CoA ligase (hexadecanoate transport via vectoral Co-A coupling), EC 6.2.1.3
   ATP [cytosol] + CoA [cytosol] + H+ [extracellular space] + Palmitate [extracellular space] => 2 H+ [cytosol] + AMP [cytosol] + PPi [cytosol] + Palmitoyl-CoA [cytosol]

19. fatty-acid-CoA ligase (hexadecenoate transport via vectoral Co-A coupling), EC 6.2.1.3
   ATP [cytosol] + CoA [cytosol] + H+ [extracellular space] + hexadecenoate [extracellular space] => H+ [cytosol] + AMP [cytosol] + PPi [cytosol] + Hexadecenoyl-CoA [cytosol]

20. fatty-acid-CoA ligase (octadecanoate transport via vectoral Co-A coupling), EC 6.2.1.3
   ATP [cytosol] + CoA [cytosol] + H+ [extracellular space] + ocdca [extracellular space] => 2 H+ [cytosol] + AMP [cytosol] + PPi [cytosol] + strcoa [cytosol]

21. acyl-CoA oxidase (octadecanoyl-CoA), peroxisomal, EC 1.3.3.6
   H+ + O2 + strcoa => H2O2 + (2E)-Octadecenoyl-CoA  (cytosol)
   Genes: KMAKEL_15255

22. fatty-acid-CoA ligase (octadecenoate transport via vectoral Co-A coupling), EC 6.2.1.3
   ATP [cytosol] + CoA [cytosol] + H+ [extracellular space] + octadecenoate [extracellular space] => H+ [cytosol] + AMP [cytosol] + PPi [cytosol] + Octadecenoyl-CoA [cytosol]

23. fatty-acid-CoA ligase (hexanoate transport via vectoral Co-A coupling), EC 6.2.1.3
   ATP [cytosol] + CoA [cytosol] + H+ [extracellular space] + Hexanoate [extracellular space] => 2 H+ [cytosol] + AMP [cytosol] + PPi [cytosol] + Hexanoyl-CoA [cytosol]

24. fatty-acid-CoA ligase (octanoate transport via vectoral Co-A coupling), EC 6.2.1.3
   ATP [cytosol] + CoA [cytosol] + H+ [extracellular space] + octanoate [extracellular space] => 2 H+ [cytosol] + AMP [cytosol] + PPi [cytosol] + Octanoyl-CoA [cytosol]

25. octanoyl-CoA ligase, EC 6.2.1.3
   ATP + CoA + octanoate => H+ + AMP + PPi + Octanoyl-CoA  (cytosol)

26. fatty-acid--CoA ligase (octadecynoate), EC 6.2.1.3
   ATP + CoA + octadecynoate => AMP + PPi + Octadecynoyl-CoA  (cytosol)

27. acyl-coenzyme A ligase, EC 6.2.1.3
   ATP + CoA + ocdca => H+ + AMP + PPi + strcoa  (cytosol)

28. acyl-coenzyme A ligase, EC 6.2.1.3
   ATP + CoA + ddca => H+ + AMP + PPi + Lauroyl-CoA  (cytosol)

29. fatty-acid--CoA ligase (decanoate), peroxisomal, EC 6.2.1.3
   ATP + CoA + Decanoate => H+ + AMP + PPi + Decanoyl-CoA  (cytosol)

30. fatty-acid--CoA ligase (Iso-C16:1), EC 6.2.1.3
   ATP + CoA + Fatty acid (Iso-C16:1) <=> H+ + AMP + PPi + Iso-C16:1 CoA  (cytosol)

31. fatty-acid--CoA ligase (anteiso-C17:1), EC 6.2.1.3
   ATP + CoA + Fatty acid (Anteiso-C17:1) <=> H+ + AMP + PPi + Anteiso-C17:1 CoA  (cytosol)

32. fatty-acid--CoA ligase (Iso-C17:1), EC 6.2.1.3
   ATP + CoA + Fatty acid (Iso-C17:1) <=> H+ + AMP + PPi + Iso-C17:1 CoA  (cytosol)

33. fatty-acid--CoA ligase (Iso-C14:0), EC 6.2.1.3
   ATP + CoA + fa1 => AMP + PPi + Iso-C14:0 CoA  (cytosol)

34. fatty-acid--CoA ligase (anteiso-C15:0), EC 6.2.1.3
   ATP + CoA + fa4 => AMP + PPi + Anteiso-C15:0 CoA  (cytosol)

35. fatty-acid--CoA ligase (Iso-C15:0), EC 6.2.1.3
   ATP + CoA + fa3 => AMP + PPi + Iso-C15:0 CoA  (cytosol)

36. fatty-acid--CoA ligase (Iso-C16:0), EC 6.2.1.3
   ATP + CoA + fa6 => AMP + PPi + Iso-C16:0 CoA  (cytosol)

37. fatty-acid--CoA ligase (Iso-C17:0), EC 6.2.1.3
   ATP + CoA + fa11 => AMP + PPi + Iso-C17:0 CoA  (cytosol)

38. acyl coa transferase (c18:1(c9)), EC 6.2.1.3
   ATP + CoA + Oleate => H+ + AMP + PPi + cis-octadec-9-enoyl-coa  (cytosol)

Subsystem: 6-gingerol analog biosynthesis (engineered)